Butanoate metabolism in Listeria monocytogenes ATCC 19117
Subsystem of Path2Models BMID000000142525, a genome-scale metabolic model of Listeria monocytogenes ATCC 19117. It holds 12 reactions and 20 genes.
The model assigns no subsystems; reactions are grouped by the KEGG pathway of their KEGG reaction, so a group may be only a fragment of its pathway. Arrows are two-way because the pipeline did not curate directions.

1. acetyl-CoA:acetoacetyl-CoA C-acetyltransferase (thioester-hydrolysing, carboxymethyl-forming), EC 2.3.3.10, 4.1.3.5
   H(+) + CoA + (3S)-3-hydroxy-3-methylglutaryl-CoA(5-) <=> acetoacetyl-CoA(4-) + H2O + acetyl-CoA(4-)  (intracellular)
   Genes: LMOATCC19117_1424

2. Acetyl-CoA:acetyl-CoA C-acetyltransferase, EC 2.3.1.16, 2.3.1.9
   CoA + acetoacetyl-CoA(4-) <=> 2 acetyl-CoA(4-)  (intracellular)
   Genes: LMOATCC19117_1423

3. Acetyl-CoA:formate C-acetyltransferase, EC 1.97.1.4, 2.3.1.54
   CoA + pyruvate <=> acetyl-CoA(4-) + formate  (intracellular)
   Genes: LMOATCC19117_1415 or LMOATCC19117_1935 or LMOATCC19117_1074 or LMOATCC19117_1075 or LMOATCC19117_1076 or LMOATCC19117_1077 or LMOATCC19117_1378

4. pyruvate:ferredoxin 2-oxidoreductase (CoA-acetylating), EC 1.2.7.-, 1.2.7.1
   H(+) + CO(2) + reduced ferredoxin + acetyl-CoA(4-) <=> CoA + oxidized ferredoxin + pyruvate  (intracellular)
   Genes: LMOATCC19117_1074 or LMOATCC19117_1075 or LMOATCC19117_1076 or LMOATCC19117_1077 or LMOATCC19117_1378 or LMOATCC19117_1415 or LMOATCC19117_1935 or LMOATCC19117_0847

5. pyruvate:pyruvate acetaldehydetransferase (decarboxylating), EC 2.2.1.6, 4.1.3.18
   H(+) + 2 pyruvate <=> CO(2) + 2-acetyllactate  (intracellular)
   Genes: LMOATCC19117_1996 or LMOATCC19117_1997 or LMOATCC19117_2018

6. 2-Acetolactate carboxy-lyase, EC 4.1.1.5
   H(+) + 2-acetyllactate <=> CO(2) + (R)-acetoin  (intracellular)
   Genes: LMOATCC19117_2004

7. L-glutamate 1-carboxy-lyase (4-aminobutanoate-forming), EC 4.1.1.15, 4.1.1.19
   H(+) + L-glutamate <=> CO(2) + 4-aminobutanoate  (intracellular)
   Genes: LMOATCC19117_2362 or LMOATCC19117_2442

8. Succinate-semialdehyde:NAD+ oxidoreductase, EC 1.2.1.16, 1.2.1.24
   2 H(+) + NADH(2-) + succinate(2-) <=> 4-oxobutanoate + H2O + NAD(+)  (intracellular)
   Genes: LMOATCC19117_0935

9. butanal:NAD+ oxidoreductase (CoA-acylating), EC 1.2.1.10, 1.2.1.57
   H(+) + NADH(2-) + butanoyl-CoA <=> butanal + CoA + NAD(+)  (intracellular)
   Genes: LMOATCC19117_1646

10. Succinate-semialdehyde:NADP+ oxidoreductase, EC 1.2.1.16, 1.2.1.79
   2 H(+) + succinate(2-) + NADPH <=> 4-oxobutanoate + H2O + NADP(+)  (intracellular)
   Genes: LMOATCC19117_0935

11. ATP:butanoate 1-phosphotransferase, EC 2.7.2.7
   ATP + butyrate <=> butanoyl phosphate(2-) + ADP  (intracellular)
   Genes: LMOATCC19117_1377

12. Succinate:ubiquinone oxidoreductase, EC 1.3.5.1
   succinate(2-) + Ubiquinone <=> Ubiquinol + fumarate(2-)  (intracellular)
   Genes: LMOATCC19117_0381

Genes: LMOATCC19117_1423, LMOATCC19117_1424, LMOATCC19117_0935, LMOATCC19117_2362, LMOATCC19117_2442, LMOATCC19117_1996, LMOATCC19117_1997, LMOATCC19117_2018, LMOATCC19117_1415, LMOATCC19117_1935, LMOATCC19117_1074, LMOATCC19117_1075, LMOATCC19117_1076, LMOATCC19117_1077, LMOATCC19117_1378, LMOATCC19117_1646, LMOATCC19117_1377, LMOATCC19117_2004, LMOATCC19117_0847, LMOATCC19117_0381